Path2Models BMID000000140643: Purine metabolism
Organism: Terriglobus saanensis (strain ATCC BAA-1853 / DSM 23119 / SP1PR4)
93 reactions and 103 genes.
The model assigns no subsystems; reactions are grouped by the KEGG pathway of their KEGG reaction, so a group may be only a fragment of its pathway. Arrows are two-way because the pipeline did not curate directions.

1. ATP:pyruvate 2-O-phosphotransferase, EC 2.7.1.40
   pyruvate + ATP ⇌ H(+) + ADP + phosphoenolpyruvate  (intracellular)
   Genes: AciPR4_3275 or AciPR4_3150 or MetaCyc_GHYY_3316_MONOMER

2. GTP:pyruvate 2-O-phosphotransferase, EC 2.7.1.40
   H(+) + pyruvate + GTP ⇌ H(+) + GDP(2-) + phosphoenolpyruvate  (intracellular)
   Genes: AciPR4_3275 or AciPR4_3150

3. 2'-Deoxyguanosine 5'-diphosphate:oxidized-thioredoxin 2'-oxidoreductase, EC 1.17.4.1
   thioredoxin + GDP(2-) ⇌ thioredoxin disulfide + H2O + dGDP  (intracellular)
   Genes: AciPR4_2066 or AciPR4_2067

4. ATP:dGMP phosphotransferase, EC 2.7.4.12, 2.7.4.8
   dGDP + ADP ⇌ ATP + dGMP(2-)  (intracellular)
   Genes: AciPR4_1308

5. 2'-Deoxyguanosine 5'-triphosphate diphosphohydrolase, EC 3.5.4.25, 3.6.1.-, 3.6.1.19, 3.6.1.23, 3.6.1.55, 3.6.1.56
   H2O + dGTP(3-) ⇌ H(+) + diphosphate(3-) + dGMP(2-)  (intracellular)
   Genes: AciPR4_1015

6. 5-phosphoribosylamine:diphosphate phospho-alpha-D-ribosyltransferase (glutamate-amidating), EC 2.4.2.14
   H2O + L-glutamine zwitterion + 5-phosphoribosyl diphosphate ⇌ diphosphate(3-) + 5-phosphonato-D-ribosylaminium(1-) + L-glutamate  (intracellular)
   Genes: AciPR4_3811 or MetaCyc_GHYY_3863_MONOMER

7. Xanthosine-5'-phosphate:L-glutamine amido-ligase (AMP-forming), EC 6.3.4.1, 6.3.5.2
   H2O + 5'-xanthylate(2-) + ATP + L-glutamine zwitterion ⇌ 2 H(+) + diphosphate(3-) + GMP(3-) + AMP + L-glutamate  (intracellular)
   Genes: AciPR4_3116 or MetaCyc_GHYY_3151_MONOMER

8. 5'-Phosphoribosylformylglycinamide:L-glutamine amido-ligase (ADP-forming), EC 6.3.5.3
   H2O + ATP + L-glutamine zwitterion + N(2)-formyl-N(1)-(5-phospho-D-ribosyl)glycinamide(2-) ⇌ H(+) + 2-(Formamido)-N1-(5-prime-phosphoribosyl)acetamidine + ADP + L-glutamate + phosphate  (intracellular)
   Genes: AciPR4_2190 or AciPR4_3377 or AciPR4_3809 or MetaCyc_GHYY_3419_MONOMER or MetaCyc_GHYY_2213_MONOMER or MetaCyc_GHYY_3861_MONOMER

9. 2-(Formamido)-N1-(5-phosphoribosyl)acetamidine cyclo-ligase (ADP-forming), EC 6.3.3.1
   H(+) + ATP + 2-(Formamido)-N1-(5-prime-phosphoribosyl)acetamidine ⇌ H(+) + 5-amino-1-(5-phosphonato-D-ribosyl)imidazol-3-ium + ADP + phosphate  (intracellular)
   Genes: AciPR4_0505 or MetaCyc_GHYY_511_MONOMER

10. 5-amino-1-(5-phospho-D-ribosyl)imidazole:carbon-dioxide ligase (ADP-forming), EC 6.3.4.18
   2 H(+) + 5-carboxylatoamino-1-(5-O-phosphonato-D-ribosyl)imidazole(3-) + ADP + phosphate ⇌ ATP + 5-amino-1-(5-phosphonato-D-ribosyl)imidazol-3-ium + bicarbonate  (intracellular)
   Genes: AciPR4_0079 or MetaCyc_GHYY_79_MONOMER

11. 1-(5-phospho-D-ribosyl)-5-amino-4-imidazolecarboxylate carboxy-lyase, EC 4.1.1.21
   2 H(+) + 5-amino-1-(5-phosphonato-D-ribosyl)imidazole-4-carboxylate ⇌ CO(2) + 5-amino-1-(5-phosphonato-D-ribosyl)imidazol-3-ium  (intracellular)
   Genes: MetaCyc_GHYY_79_MONOMER or MetaCyc_GHYY_80_MONOMER

12. allantoate amidinohydrolase (decarboxylating), EC 3.5.3.9
   2 H(+) + H2O + allantoate ⇌ CO(2) + NH4(+) + (S)-2-ureidoglycine  (intracellular)
   Genes: AciPR4_3480 or MetaCyc_GHYY_3527_MONOMER

13. Ureidoglycine aminohydrolase, EC 3.5.3.-, 3.5.3.9
   H2O + (S)-2-ureidoglycine ⇌ NH4(+) + (-)-ureidoglycolate  (intracellular)
   Genes: AciPR4_3481 or MetaCyc_GHYY_3528_MONOMER

14. Deoxyadenosine aminohydrolase, EC 3.5.4.17, 3.5.4.4
   H(+) + H2O + 2'-deoxyadenosine ⇌ NH4(+) + 2'-deoxyinosine  (intracellular)
   Genes: AciPR4_3721 or AciPR4_3780 or MetaCyc_GHYY_3832_MONOMER or MetaCyc_GHYY_3772_MONOMER

15. Deoxyinosine:orthophosphate ribosyltransferase, EC 2.4.2.1, 2.4.2.4
   hypoxanthine + 2-deoxy-alpha-D-ribose 1-phosphate(2-) ⇌ phosphate + 2'-deoxyinosine  (intracellular)
   Genes: AciPR4_0648 or MetaCyc_GHYY_656_MONOMER

16. Adenosine aminohydrolase, EC 3.5.4.4
   H(+) + H2O + adenosine ⇌ NH4(+) + inosine  (intracellular)
   Genes: AciPR4_3721 or AciPR4_3780 or MetaCyc_GHYY_3832_MONOMER or MetaCyc_GHYY_3772_MONOMER

17. inosine:phosphate alpha-D-ribosyltransferase, EC 2.4.2.1, 2.4.2.15, 2.4.2.44
   hypoxanthine + alpha-D-ribose 1-phosphate(2-) ⇌ inosine + phosphate  (intracellular)
   Genes: AciPR4_0648 or MetaCyc_GHYY_656_MONOMER

18. Xanthosine-5'-phosphate:ammonia ligase (AMP-forming), EC 6.3.4.1, 6.3.5.2
   2 H(+) + diphosphate(3-) + GMP(3-) + AMP ⇌ NH4(+) + 5'-xanthylate(2-) + ATP  (intracellular)
   Genes: AciPR4_3116 or MetaCyc_GHYY_3151_MONOMER

19. AMP aminohydrolase, EC 3.5.4.17, 3.5.4.6
   H(+) + AMP + H2O ⇌ IMP(2-) + NH4(+)  (intracellular)
   Genes: MetaCyc_GHYY_3832_MONOMER

20. IMP:L-aspartate ligase (GDP-forming), EC 6.3.4.4
   H(+) + IMP(2-) + L-aspartate(1-) + GTP ⇌ 2 H(+) + GDP(2-) + N(6)-(1,2-dicarboxylatoethyl)-AMP(4-) + phosphate  (intracellular)
   Genes: AciPR4_3428 or MetaCyc_GHYY_3470_MONOMER

21. N6-(1,2-dicarboxyethyl)AMP AMP-lyase (fumarate-forming), EC 4.3.2.2
   AMP + fumarate(2-) ⇌ N(6)-(1,2-dicarboxylatoethyl)-AMP(4-)  (intracellular)
   Genes: AciPR4_1782 or MetaCyc_GHYY_1801_MONOMER

22. ATP:GMP phosphotransferase, EC 2.7.4.8
   H(+) + GMP(3-) + ATP ⇌ GDP(2-) + ADP  (intracellular)
   Genes: AciPR4_1308 or MetaCyc_GHYY_1321_MONOMER

23. polyribonucleotide:phosphate guanylyltransferase, EC 2.7.7.8
   A 3'-phosphopolynucleotide + phosphate ⇌ GDP(2-) + A 3'-phosphopolynucleotide  (intracellular)
   Genes: AciPR4_1847

24. polyribonucleotide:phosphate adenylyltransferase, EC 2.7.7.8
   A 3'-phosphopolynucleotide + phosphate ⇌ A 3'-phosphopolynucleotide + ADP  (intracellular)
   Genes: AciPR4_1847

25. ATP:polynucleotide adenylyltransferase, EC 2.7.7.19, 2.7.7.48, 2.7.7.6
   ATP + A 3'-phosphopolynucleotide ⇌ diphosphate(3-) + A 3'-phosphopolynucleotide  (intracellular)
   Genes: AciPR4_0388 or AciPR4_0389 or AciPR4_1309 or AciPR4_3208

26. GTP:RNA guanylyltransferase (DNA-directed), EC 2.7.7.48, 2.7.7.6
   A 3'-phosphopolynucleotide + GTP ⇌ diphosphate(3-) + A 3'-phosphopolynucleotide  (intracellular)
   Genes: AciPR4_0388 or AciPR4_0389 or AciPR4_1309 or AciPR4_3208

27. ATP diphosphate-lyase (cyclizing; 3',5'-cyclic-AMP-forming), EC 4.6.1.1
   ATP ⇌ diphosphate(3-) + 3',5'-cyclic AMP(1-)  (intracellular)
   Genes: AciPR4_1893 or MetaCyc_GHYY_1913_MONOMER

28. Deoxyadenosine 5'-triphosphate:DNA deoxynucleotidyltransferase (DNA-directed), EC 2.7.7.7
   diphosphate(3-) + DNA ⇌ dATP + DNA  (intracellular)
   Genes: AciPR4_0682 or AciPR4_1268 or AciPR4_1504 or AciPR4_1895 or AciPR4_1938 or AciPR4_4224

29. ATP:dADP phosphotransferase, EC 2.7.4.6
   ATP + dADP ⇌ dATP + ADP  (intracellular)
   Genes: AciPR4_3150 or AciPR4_3275 or MetaCyc_GHYY_3186_MONOMER

30. dATP:pyruvate 2-O-phosphotransferase, EC 2.7.1.40
   pyruvate + dATP ⇌ H(+) + dADP + phosphoenolpyruvate  (intracellular)
   Genes: AciPR4_3275 or AciPR4_3150

31. 2'-Deoxyadenosine 5'-diphosphate:oxidized-thioredoxin 2'-oxidoreductase, EC 1.17.4.1
   thioredoxin + ADP ⇌ thioredoxin disulfide + H2O + dADP  (intracellular)
   Genes: AciPR4_2066 or AciPR4_2067 or MetaCyc_GHYY_2089_MONOMER or MetaCyc_GHYY_2090_MONOMER

32. ATP:dAMP phosphotransferase, EC 2.7.4.11, 2.7.4.3
   dADP + ADP ⇌ ATP + dAMP  (intracellular)
   Genes: AciPR4_3215

33. dGTP:pyruvate 2-O-phosphotransferase, EC 2.7.1.40
   pyruvate + dGTP(3-) ⇌ H(+) + dGDP + phosphoenolpyruvate  (intracellular)
   Genes: AciPR4_3275 or AciPR4_3150

34. ATP:dGDP phosphotransferase, EC 2.7.4.6
   H(+) + ATP + dGDP ⇌ dGTP(3-) + ADP  (intracellular)
   Genes: AciPR4_3150 or AciPR4_3275 or MetaCyc_GHYY_3186_MONOMER

35. Deoxyguanosine 5'-triphosphate:DNA deoxynucleotidyltransferase (DNA-directed), EC 2.7.7.7
   diphosphate(3-) + DNA ⇌ dGTP(3-) + DNA  (intracellular)
   Genes: AciPR4_0682 or AciPR4_1268 or AciPR4_1504 or AciPR4_1895 or AciPR4_1938 or AciPR4_4224

36. dGTP triphosphohydrolase, EC 3.1.5.1
   H2O + dGTP(3-) ⇌ H(+) + triphosphate(4-) + 2'-deoxyguanosine  (intracellular)
   Genes: AciPR4_0956 or MetaCyc_GHYY_966_MONOMER

37. Deoxyguanosine:orthophosphate ribosyltransferase, EC 2.4.2.1, 2.4.2.4
   guanine + 2-deoxy-alpha-D-ribose 1-phosphate(2-) ⇌ 2'-deoxyguanosine + phosphate  (intracellular)
   Genes: AciPR4_0648 or MetaCyc_GHYY_656_MONOMER

38. AMP:diphosphate phospho-D-ribosyltransferase, EC 2.4.2.7, 2.4.2.8
   adenine + 5-phosphoribosyl diphosphate ⇌ diphosphate(3-) + AMP  (intracellular)
   Genes: AciPR4_1253 or MetaCyc_GHYY_1266_MONOMER

39. IMP:diphosphate phospho-D-ribosyltransferase, EC 2.4.2.8
   hypoxanthine + 5-phosphoribosyl diphosphate ⇌ diphosphate(3-) + IMP(2-)  (intracellular)
   Genes: AciPR4_1881 or MetaCyc_GHYY_1901_MONOMER

40. IMP:NAD+ oxidoreductase, EC 1.1.1.205
   H(+) + NADH(2-) + 5'-xanthylate(2-) ⇌ IMP(2-) + H2O + NAD(+)  (intracellular)
   Genes: AciPR4_3191 or MetaCyc_GHYY_3232_MONOMER

41. Inosine 5'-triphosphate pyrophosphohydrolase, EC 3.6.1.-, 3.6.1.19, 3.6.1.8
   H2O + ITP(3-) ⇌ H(+) + diphosphate(3-) + IMP(2-)  (intracellular)
   Genes: AciPR4_1410 or AciPR4_1015

42. IMP 1,2-hydrolase (decyclizing), EC 2.1.2.3, 3.5.4.10
   IMP(2-) + H2O ⇌ 5-formamido-1-(5-phospho-D-ribosyl)imidazole-4-carboxamide(2-)  (intracellular)
   Genes: AciPR4_0954 or MetaCyc_GHYY_964_MONOMER

43. 10-Formyltetrahydrofolate:5'-phosphoribosyl-5-amino-4-imidazolecarboxamide formyltransferase, EC 2.1.2.3
   10-formyltetrahydrofolate(2-) + 5-amino-1-(5-phospho-D-ribosyl)imidazole-4-carboxamide(2-) ⇌ 5-formamido-1-(5-phospho-D-ribosyl)imidazole-4-carboxamide(2-) + (6S)-5,6,7,8-tetrahydrofolate  (intracellular)
   Genes: AciPR4_0954 or AciPR4_0504 or MetaCyc_GHYY_964_MONOMER

44. 5-formaminoimidazole-4-carboxamide-1-beta-D-ribofuranosyl 5'-monophosphate synthetase, EC 6.3.4.-
   ATP + 5-amino-1-(5-phospho-D-ribosyl)imidazole-4-carboxamide(2-) + formate ⇌ 5-formamido-1-(5-phospho-D-ribosyl)imidazole-4-carboxamide(2-) + ADP + phosphate  (intracellular)
   Genes: AciPR4_0954

45. 10-Formyltetrahydrofolate:5'-phosphoribosylglycinamide formyltransferase, EC 2.1.2.2
   H(+) + N(2)-formyl-N(1)-(5-phospho-D-ribosyl)glycinamide(2-) + (6S)-5,6,7,8-tetrahydrofolate ⇌ 10-formyltetrahydrofolate(2-) + N(1)-(5-phospho-D-ribosyl)glycinamide(1-)  (intracellular)
   Genes: AciPR4_0504 or AciPR4_0954 or MetaCyc_GHYY_510_MONOMER

46. 5-Phospho-D-ribosylamine:glycine ligase (ADP-forming), EC 6.3.4.13
   H(+) + N(1)-(5-phospho-D-ribosyl)glycinamide(1-) + ADP + phosphate ⇌ glycine + ATP + 5-phosphonato-D-ribosylaminium(1-)  (intracellular)
   Genes: AciPR4_3815 or MetaCyc_GHYY_3867_MONOMER

47. 5-Formiminotetrahydrofolate:glycine N-formiminotransferase, EC 2.1.2.4
   glycine + 5-formimidoyltetrahydrofolate(2-) ⇌ N-formimidoylglycine zwitterion + (6S)-5,6,7,8-tetrahydrofolate  (intracellular)
   Genes: AciPR4_1516

48. 5'-Inosinate phosphoribohydrolase, EC 3.2.2.12
   hypoxanthine + D-ribose 5-phosphate ⇌ IMP(2-) + H2O  (intracellular)
   Genes: AciPR4_1881

49. XMP:pyrophosphate phosphoribosyltransferase, EC 2.4.2.22, 2.4.2.8
   9H-xanthine + 5-phosphoribosyl diphosphate ⇌ diphosphate(3-) + 5'-xanthylate(2-)  (intracellular)
   Genes: AciPR4_1881

50. GMP:diphosphate 5-phospho-alpha-D-ribosyltransferase, EC 2.4.2.22, 2.4.2.7, 2.4.2.8
   guanine + 5-phosphoribosyl diphosphate ⇌ diphosphate(3-) + GMP(3-)  (intracellular)
   Genes: AciPR4_1881 or AciPR4_1253 or MetaCyc_GHYY_1901_MONOMER

51. GTP diphosphohydrolase (diphosphate-forming), EC 3.5.4.25, 3.6.1.19, 3.6.1.55, 3.6.1.8, 3.6.1.9
   H2O + GTP ⇌ H(+) + diphosphate(3-) + GMP(3-)  (intracellular)
   Genes: AciPR4_1410 or AciPR4_1015

52. ATP:sulfate adenylyltransferase, EC 2.7.7.4
   H(+) + ATP + sulfate ⇌ diphosphate(3-) + adenosine 5'-phosphosulfate  (intracellular)
   Genes: AciPR4_3638 or AciPR4_3639 or MetaCyc_GHYY_3689_MONOMER or MetaCyc_GHYY_3690_MONOMER

53. ATP:adenylylsulfate 3'-phosphotransferase, EC 2.7.1.25
   H(+) + 3'-phosphoadenosine-5'-phosphosulfate + ADP ⇌ adenosine 5'-phosphosulfate + ATP  (intracellular)
   Genes: MetaCyc_GHYY_3690_MONOMER

54. XTP pyrophosphohydrolase, EC 3.6.1.-, 3.6.1.19
   H(+) + diphosphate(3-) + 5'-xanthylate(2-) ⇌ XTP(3-) + H2O  (intracellular)
   Genes: AciPR4_1015

55. ATP diphosphohydrolase (diphosphate-forming), EC 3.6.1.8, 6.5.1.1, 6.5.1.3
   H2O + ATP ⇌ H(+) + diphosphate(3-) + AMP  (intracellular)
   Genes: AciPR4_1410

56. 2'-Deoxyinosine-5'-triphosphate pyrophosphohydrolase, EC 3.6.1.-, 3.6.1.19
   dITP + H2O ⇌ H(+) + diphosphate(3-) + dIMP  (intracellular)
   Genes: AciPR4_1015

57. GTP diphosphate-lyase (cyclizing; 3',5'-cyclic-GMP-forming), EC 4.6.1.1, 4.6.1.2
   diphosphate(3-) + 3',5'-cyclic GMP(1-) ⇌ GTP  (intracellular)
   Genes: AciPR4_1893

58. 1-(5'-Phosphoribosyl)-5-amino-4-imidazolecarboxamide:pyrophosphate phosphoribosyltransferase, EC 2.4.2.7
   5-phosphoribosyl diphosphate + 5-amino-4-imidazolecarboxyamide ⇌ diphosphate(3-) + 5-amino-1-(5-phospho-D-ribosyl)imidazole-4-carboxamide(2-)  (intracellular)
   Genes: AciPR4_1253

59. 1-(5'-Phosphoribosyl)-5-amino-4-(N-succinocarboxamide)-imidazole AMP-lyase, EC 4.3.2.2
   (2S)-2-[5-amino-1-(5-O-phosphonato-beta-D-ribosyl)imidazole-4-carboxamido]succinate ⇌ 5-amino-1-(5-phospho-D-ribosyl)imidazole-4-carboxamide(2-) + fumarate(2-)  (intracellular)
   Genes: AciPR4_1782 or MetaCyc_GHYY_1801_MONOMER

60. guanosine-3',5'-bis(diphosphate) 3'-diphosphohydrolase, EC 3.1.7.2
   H(+) + guanosine 3',5'-bis(diphosphate) + H2O ⇌ diphosphate(3-) + GDP(2-)  (intracellular)
   Genes: MetaCyc_GHYY_431_MONOMER

61. ATP:GDP phosphotransferase, EC 2.7.4.6, 2.7.4.8
   H(+) + GTP + ADP ⇌ ATP + GDP(2-)  (intracellular)
   Genes: AciPR4_3150 or AciPR4_3275 or MetaCyc_GHYY_3186_MONOMER

62. GTP phosphohydrolase, EC 3.6.1.15, 3.6.1.3, 3.6.1.5, 3.6.5.-, 3.6.5.1, 3.6.5.2, 3.6.5.3, 3.6.5.4, 3.6.5.5, 3.6.5.6, 3.6.5.n1
   H(+) + H2O + GTP ⇌ H(+) + GDP(2-) + phosphate  (intracellular)
   Genes: MetaCyc_GHYY_3579_MONOMER

63. Xanthosine 5'-phosphate phosphohydrolase, EC 3.1.3.5
   H2O + 5'-xanthylate(2-) ⇌ xanthosine + phosphate  (intracellular)

64. Xanthosine:orthophosphate ribosyltransferase, EC 2.4.2.-, 2.4.2.1
   9H-xanthine + alpha-D-ribose 1-phosphate(2-) ⇌ xanthosine + phosphate  (intracellular)
   Genes: AciPR4_0648 or MetaCyc_GHYY_656_MONOMER

65. hypoxanthine:NAD+ oxidoreductase, EC 1.1.1.204, 1.17.1.4
   H2O + hypoxanthine + NAD(+) ⇌ H(+) + NADH(2-) + 9H-xanthine  (intracellular)
   Genes: AciPR4_1970 or AciPR4_1971 or AciPR4_1972 or AciPR4_3169

66. xanthine:NAD+ oxidoreductase, EC 1.1.1.204, 1.17.1.4
   H(+) + NADH(2-) + 7,9-dihydro-1H-purine-2,6,8(3H)-trione ⇌ 9H-xanthine + H2O + NAD(+)  (intracellular)
   Genes: AciPR4_1970 or AciPR4_1971 or AciPR4_1972 or AciPR4_3169

67. urate,NADH:oxygen oxidoreductase (5-hydroxyisourate forming), EC 1.14.13.113
   H(+) + NADH(2-) + dioxygen + 7,9-dihydro-1H-purine-2,6,8(3H)-trione ⇌ 5-hydroxyisouric acid + H2O + NAD(+)  (intracellular)
   Genes: AciPR4_3479

68. Urate:oxygen oxidoreductase, EC 1.7.3.3
   H2O + dioxygen + 7,9-dihydro-1H-purine-2,6,8(3H)-trione ⇌ 5-hydroxyisouric acid + hydrogen peroxide  (intracellular)
   Genes: AciPR4_3479

69. 5-hydroxyisourate amidohydrolase, EC 3.5.2.17
   H(+) + 5-hydroxy-2-oxo-4-ureido-2,5-dihydro-1H-imidazole-5-carboxylate ⇌ 5-hydroxyisouric acid + H2O  (intracellular)
   Genes: AciPR4_3478 or MetaCyc_GHYY_3525_MONOMER

70. Hypoxanthine:oxygen oxidoreductase, EC 1.17.1.4, 1.17.3.2, 1.2.3.11
   H2O + hypoxanthine + dioxygen ⇌ 9H-xanthine + hydrogen peroxide  (intracellular)
   Genes: AciPR4_1970 or AciPR4_1971 or AciPR4_1972 or AciPR4_3169

71. Xanthine:oxygen oxidoreductase, EC 1.17.3.2
   hydrogen peroxide + 7,9-dihydro-1H-purine-2,6,8(3H)-trione ⇌ 9H-xanthine + H2O + dioxygen  (intracellular)
   Genes: AciPR4_1970 or AciPR4_1971 or AciPR4_1972 or AciPR4_3169

72. Guanine aminohydrolase, EC 3.5.4.3
   H(+) + H2O + guanine ⇌ NH4(+) + 9H-xanthine  (intracellular)
   Genes: MetaCyc_GHYY_3522_MONOMER

73. ATP:carbamate phosphotransferase, EC 2.7.2.2
   2 H(+) + carbamoyl phosphate(2-) + ADP ⇌ CO(2) + NH4(+) + ATP  (intracellular)

74. 2-oxo-4-hydroxy-4-carboxy-5-ureidoimidazoline decarboxylase, EC 4.1.1.-, 4.1.1.n1
   H(+) + 5-hydroxy-2-oxo-4-ureido-2,5-dihydro-1H-imidazole-5-carboxylate ⇌ CO(2) + Allantoin  (intracellular)
   Genes: AciPR4_3477 or MetaCyc_GHYY_3524_MONOMER

75. Allantoin amidohydrolase, EC 3.5.2.5
   H2O + Allantoin ⇌ H(+) + allantoate  (intracellular)
   Genes: AciPR4_3476 or MetaCyc_GHYY_3523_MONOMER

76. Allantoate amidinohydrolase, EC 3.5.3.4
   H2O + allantoate ⇌ urea + (-)-ureidoglycolate  (intracellular)

77. (S)-ureidoglycolate urea-lyase (glyoxylate-forming), EC 4.3.2.3
   urea + glyoxylate ⇌ (-)-ureidoglycolate  (intracellular)
   Genes: MetaCyc_GHYY_2144_MONOMER

78. ATP:D-ribose-5-phosphate diphosphotransferase, EC 2.7.6.1
   H(+) + AMP + 5-phosphoribosyl diphosphate ⇌ ATP + D-ribose 5-phosphate  (intracellular)
   Genes: AciPR4_3947 or MetaCyc_GHYY_4001_MONOMER

79. D-Ribose 1,5-phosphomutase, EC 5.4.2.2, 5.4.2.7
   alpha-D-ribose 1-phosphate(2-) ⇌ D-ribose 5-phosphate  (intracellular)
   Genes: AciPR4_0641

80. ADP-ribose ribophosphohydrolase, EC 3.6.1.-, 3.6.1.13, 3.6.1.21, 3.6.1.53
   H2O + ADP-D-ribose ⇌ 2 H(+) + AMP + D-ribose 5-phosphate  (intracellular)
   Genes: AciPR4_2987

81. 1-(5-Phosphoribosyl)-5-amino-4-carboxyimidazole:L-aspartate ligase (ADP-forming), EC 6.3.2.6
   H(+) + (2S)-2-[5-amino-1-(5-O-phosphonato-beta-D-ribosyl)imidazole-4-carboxamido]succinate + ADP + phosphate ⇌ ATP + L-aspartate(1-) + 5-amino-1-(5-phosphonato-D-ribosyl)imidazole-4-carboxylate  (intracellular)
   Genes: AciPR4_2498 or MetaCyc_GHYY_2524_MONOMER

82. 5-carboxyamino-1-(5-phospho-D-ribosyl)imidazole carboxymutase, EC 5.4.99.18
   5-amino-1-(5-phosphonato-D-ribosyl)imidazole-4-carboxylate ⇌ 5-carboxylatoamino-1-(5-O-phosphonato-D-ribosyl)imidazole(3-)  (intracellular)
   Genes: AciPR4_0080 or MetaCyc_GHYY_80_MONOMER

83. ATP:ADP phosphatransferase, EC 2.4.2.12, 2.7.4.6, 3.6.4.10
   ATP + ADP ⇌ ATP + ADP  (intracellular)
   Genes: AciPR4_3150 or AciPR4_3275

84. ATP:AMP phosphotransferase, EC 2.7.4.3
   AMP + ATP ⇌ 2 ADP  (intracellular)
   Genes: AciPR4_3215 or MetaCyc_GHYY_3256_MONOMER

85. ATP:IDP phosphotransferase, EC 2.7.4.6
   H(+) + ATP + IDP ⇌ ITP(3-) + ADP  (intracellular)
   Genes: AciPR4_3150

86. Adenosine:phosphate alpha-D-ribosyltransferase, EC 2.4.2.1, 2.4.2.28
   adenosine + phosphate ⇌ adenine + alpha-D-ribose 1-phosphate(2-)  (intracellular)
   Genes: AciPR4_0648 or MetaCyc_GHYY_656_MONOMER

87. Deoxyadenosine:orthophosphate ribosyltransferase, EC 2.4.2.1, 2.4.2.4
   adenine + 2-deoxy-alpha-D-ribose 1-phosphate(2-) ⇌ 2'-deoxyadenosine + phosphate  (intracellular)
   Genes: AciPR4_0648 or MetaCyc_GHYY_656_MONOMER

88. Adenosine ribohydrolase, EC 3.2.2.1, 3.2.2.7, 3.2.2.8
   H2O + adenosine ⇌ adenine + beta-D-ribose  (intracellular)
   Genes: AciPR4_0648

89. guanosine:phosphate alpha-D-ribosyltransferase, EC 2.4.2.1, 2.4.2.15
   guanine + alpha-D-ribose 1-phosphate(2-) ⇌ guanosine + phosphate  (intracellular)
   Genes: AciPR4_0648

90. guanosine 3'-diphosphate 5'-triphosphate 5'-phosphohydrolase, EC 3.6.1.11, 3.6.1.40
   2 H(+) + guanosine 3',5'-bis(diphosphate) + phosphate ⇌ H(+) + guanosine 3'-diphosphate 5'-triphosphate + H2O  (intracellular)
   Genes: AciPR4_3020 or MetaCyc_GHYY_3053_MONOMER

91. ATP:GTP 3'-diphosphotransferase, EC 2.7.6.5
   H(+) + AMP + guanosine 3'-diphosphate 5'-triphosphate ⇌ ATP + GTP  (intracellular)
   Genes: AciPR4_0426 or MetaCyc_GHYY_431_MONOMER

92. ATP phosphohydrolase, EC 3.6.3.6
   H2O + ATP ⇌ H(+) + ADP + phosphate  (intracellular)
   Genes: AciPR4_1410 or MetaCyc_GHYY_2217_MONOMER or MetaCyc_GHYY_1025_MONOMER or MetaCyc_GHYY_684_MONOMER

93. ATP:dIDP phosphotransferase, EC 2.7.4.6
   dIDP + ATP ⇌ dITP + ADP  (intracellular)
   Genes: AciPR4_3150